TCA cycle in an organism or community that the file does not name
Subsystem of SRR9275315.asm1 (Gibbons-Lab/2021_microbiome_course_data), a genome-scale metabolic model of an organism or community that the file does not name. It holds 5 reactions and 10 genes.
The model file names no subsystems; reactions are grouped by the subsystem or pathway that their identifiers have in BiGG, VMH, KEGG or MetaCyc, so a group may be only a fragment of its pathway.

reaction | equation | compartment | EC | gene rule | PMID
FRD5 | Fumarate + Menaquinol 6 -> Menaquinone 6 + Succinate | cytosol | 1.3.99.1 | - | -
2-oxoglutarate synthase (rev) | 2-Oxoglutarate + CoA + Oxidized ferredoxin -> H+ + CO2 + Reduced ferredoxin + Succinyl-CoA | cytosol | 1.2.7.3 | k141_31_120 and k141_31_121 | -
Pyruvate carboxylase | ATP + Bicarbonate + Pyruvate -> ADP + H+ + Oxaloacetate + Phosphate | cytosol | 6.4.1.1 | k141_173_30 or k141_278_113 or k141_37_39 or k141_38_16 or k141_38_17 or (k141_37_39 and k141_38_17) | -
Pyruvate dehydrogenase (dihydrolipoamide dehydrogenase) reversible | Dihydrolipoamide + NAD+ -> H+ + Lipoamide + NADH | cytosol | 1.8.1.4 | k141_224_53 or k141_337_19 or k141_404_10 | -
Oxoglutarate dehydrogenase (lipoamide) | 2-Oxoglutarate + H+ + Lipoamide <-> CO2 + S Succinyldihydrolipoamide | cytosol | 1.2.4.2 | - | -